# Phosphatidylcholine Biosynthesis PC(15:0/24:0) (SMP0070064, PW071080)

Organism: Mus musculus
Category: Metabolite Pathway / Metabolic

## Summary
Phosphatidylcholines (PC) are a class of phospholipids that incorporate a phosphocholine headgroup into a diacylglycerol backbone. They are the most abundant phospholipid in eukaryotic cell membranes and has both structural and signalling roles. In eukaryotes, there exist two phosphatidylcholine biosynthesis pathways: the Kennedy pathway and the methylation pathway. The Kennedy pathway begins with the direct phosphorylation of free choline into phosphocholine followed by conversion into CDP-choline and subsequently phosphatidylcholine. It is the major synthesis route in animals. The methylation pathway involves the 3 successive methylations of phosphatidylethanolamine to form phosphatidylcholine. The first reaction of the Kennedy pathway involves the cytosol-localized enzyme choline/ethanolamine kinase catalyzing the conversion of choline into phosphocholine. Second, choline-phosphate cytidylyltransferase, localized to the endoplasmic reticulum membrane, catalyzes the conversion of phosphocholine to CDP-choline. Last, choline/ethanolaminephosphotransferase catalyzes phosphatidylcholine biosynthesis from CDP-choline. It requires either magnesium or manganese ions as cofactors. A parallel Kennedy pathway forms phosphatidylethanolamine from ethanolamine - the only difference being a different enzyme, ethanolamine-phosphate cytidylyltransferase, catalyzing the second step. Phosphatidylethanolamine is also synthesized from phosphatidylserine in the mitochondrial membrane by phosphatidylserine decarboxylase. Phosphatidylethanolamine funnels into the methylation pathway in which phosphatidylethanolamine N-methyltransferase (PEMT) then catalyzes three sequential N-methylation steps to convert phosphatidylethanolamine to phosphatidylcholine. PEMT uses S-adenosyl-L-methionine as a methyl donor.

## Proteins
Choline-phosphate cytidylyltransferase A (Pcyt1a, P49586); Ethanolamine-phosphate cytidylyltransferase (Pcyt2, Q922E4); Choline kinase alpha (Chka, O54804); Choline/ethanolaminephosphotransferase 1 (Cept1, Q8BGS7); Phosphatidylethanolamine N-methyltransferase (Pemt, Q61907); Phosphatidylserine decarboxylase proenzyme, mitochondrial (Pisd, Q8BSF4)

## Metabolites
Adenosine diphosphate; Adenosine triphosphate; CDP-Choline; CDP-Ethanolamine; Carbon dioxide; Choline; Cytidine monophosphate; Cytidine triphosphate; DG(15:0/24:0/0:0); Ethanolamine; Hydrogen Ion; O-Phosphoethanolamine; PC(15:0/24:0); PE(15:0/24:0); PE-NMe(15:0/24:0); PE-NMe2(15:0/24:0); PS(15:0/24:0); Phosphorylcholine; Pyrophosphate; S-Adenosylhomocysteine; S-Adenosylmethionine

## Reactions
1. PS(15:0/24:0) => PE(15:0/24:0) + Carbon dioxide; catalysed by Phosphatidylserine decarboxylase proenzyme, mitochondrial (Pisd)
2. Transport: PE(15:0/24:0) [Mitochondrial Inner Membrane] => PE(15:0/24:0) [Mitochondrial membrane]
3. Transport: PE(15:0/24:0) [Endoplasmic Reticulum Membrane] => PE(15:0/24:0) [Mitochondrial membrane]
4. PE(15:0/24:0) + S-Adenosylmethionine => S-Adenosylhomocysteine + PE-NMe(15:0/24:0); catalysed by Phosphatidylethanolamine N-methyltransferase (Pemt)
5. PE-NMe(15:0/24:0) + S-Adenosylmethionine => S-Adenosylhomocysteine + PE-NMe2(15:0/24:0); catalysed by Phosphatidylethanolamine N-methyltransferase (Pemt); EC 2.1.1.71
6. PE-NMe2(15:0/24:0) + S-Adenosylmethionine => S-Adenosylhomocysteine + PC(15:0/24:0); catalysed by Phosphatidylethanolamine N-methyltransferase (Pemt); EC 2.1.1.71
7. Transport: PC(15:0/24:0) [Endoplasmic Reticulum Membrane] => PC(15:0/24:0) [Mitochondrial membrane]
8. Ethanolamine + Adenosine triphosphate => Adenosine diphosphate + Hydrogen Ion + O-Phosphoethanolamine; catalysed by Choline kinase alpha (Chka); EC 2.7.1.82
9. Cytidine triphosphate + O-Phosphoethanolamine => CDP-Ethanolamine + Pyrophosphate; catalysed by Ethanolamine-phosphate cytidylyltransferase (Pcyt2); EC 2.7.7.14
10. CDP-Ethanolamine + DG(15:0/24:0/0:0) => Cytidine monophosphate + PE(15:0/24:0); catalysed by Choline/ethanolaminephosphotransferase 1 (Cept1)
11. Choline + Adenosine triphosphate => Adenosine diphosphate + Phosphorylcholine; catalysed by Choline kinase alpha (Chka)
12. Cytidine triphosphate + Phosphorylcholine => CDP-Choline + Pyrophosphate; catalysed by Choline-phosphate cytidylyltransferase A (Pcyt1a); EC 2.7.7.15
13. DG(15:0/24:0/0:0) + CDP-Choline => Cytidine monophosphate + Hydrogen Ion + PC(15:0/24:0); catalysed by Choline/ethanolaminephosphotransferase 1 (Cept1)

## References
PMID 15489334, PMID 21183079, PMID 19468303, PMID 15161093, PMID 12693553